One subsystem of 214856.0 (lanl/friendlyNets), a genome-scale metabolic model of Alistipes finegoldii: 12 reactions and 9 genes.
The model file names no subsystems; reactions are grouped by the subsystem or pathway that their identifiers have in BiGG, VMH, KEGG or MetaCyc, so a group may be only a fragment of its pathway.

reaction | equation | compartment | EC | gene rule | PMID
acetyl-CoA:3-methyl-2-oxobutanoate C-acetyltransferase (thioester-hydrolysing, carboxymethyl-forming) | H2O + Acetyl-CoA + 3-Methyl-2-oxobutanoate → 2-Isopropylmalate + CoA + H+ | cytosol | 2.3.3.13, 4.1.3.12 | BDF64022.1 | -
2-Isopropylmalate hydro-lyase | 2-Isopropylmalate ⇌ H2O + 2-Isopropylmaleate | cytosol | 4.2.1.33 | (BDF64020.1 and BDF64021.1) or BDF64021.1 or BDF64020.1 | -
3-Isopropylmalate hydro-lyase | 3-Isopropylmalate ⇌ 2-Isopropylmaleate + H2O | cytosol | 4.2.1.33 | (BDF64020.1 and BDF64021.1) or BDF64021.1 or BDF64020.1 | -
(R)-2,3-Dihydroxy-3-methylpentanoate:NADP+ oxidoreductase (isomerizing) | 2,3-Dihydroxy-3-methylvalerate + NADP ⇌ (R)-3-Hydroxy-3-methyl-2-oxopentanoate + NADPH + H+ | cytosol | 1.1.1.86 | BDF64012.1 | -
3-Isopropylmalate:NAD+ oxidoreductase | NAD + 3-Isopropylmalate ⇌ 2-isopropyl-3-oxosuccinate + NADH + H+ | cytosol | 1.1.1.85 | BDF64018.1 | -
2-Oxo-4-methyl-3-carboxypentanoate decarboxylation | H+ + 2-isopropyl-3-oxosuccinate → CO2 + 4MOP | cytosol | - | - | -
(R)-2,3-Dihydroxy-3-methylpentanoate hydro-lyase | 2,3-Dihydroxy-3-methylvalerate → H2O + 3MOP | cytosol | 4.2.1.9 | BDF64015.1 | -
(2R,3S)-3-methylmalate:NAD+ oxidoreductase | NADH + CO2 + 2-Oxobutyrate ⇌ D-erythro-3-Methylmalate + NAD | cytosol | 1.1.1.85 | BDF64018.1 | -
(R)-2,3-Dihydroxy-3-methylbutanoate:NADP+ oxidoreductase (isomerizing) | NADP + 2,3-Dihydroxy-isovalerate ⇌ 2-Oxo-3-hydroxyisovalerate + NADPH + H+ | cytosol | 1.1.1.86 | BDF64012.1 | -
rxn05109 | H2O + Pyruvate + Acetyl-CoA → D-Citramalate + CoA + H+ | cytosol | 2.3.1.182 | BDF64019.1 | -
pyruvate:2-oxobutanoate acetaldehydetransferase (decarboxylating) | Pyruvate + H+ + 2-Oxobutyrate → 2-Aceto-2-hydroxybutanoate + CO2 | cytosol | 2.2.1.6 | BDF64014.1 or BDF64013.1 | -
(S)-2-Aceto-2-hydroxybutanoate:NADP+ oxidoreductase (isomerizing) | 2-Aceto-2-hydroxybutanoate → (R)-3-Hydroxy-3-methyl-2-oxopentanoate | cytosol | 1.1.1.86, 5.4.99.3 | - | -

Subsystem: Valine, leucine and isoleucine biosynthesis